BPE_RA1 (Devlin-Moyer/macaw): genome-scale metabolic model of an organism or community that the file does not name
File BPE_RA1.mat in the GitHub repository Devlin-Moyer/macaw.
Automatically generated from KEGG database

The model has 1216 reactions, 1390 metabolites and 822 genes. Metabolites by compartment: system 1390.

Subsystems (reactions, genes):
- Reactions with no subsystem: 91, 178
- Purine metabolism: 60, 39
- Fatty acid biosynthesis: 43, 44
- Pyrimidine metabolism: 37, 27
- Arginine and proline metabolism: 36, 39
- Glycine, serine and threonine metabolism: 31, 43
- Cysteine and methionine metabolism: 27, 25
- Valine, leucine and isoleucine degradation: 26, 52
- Glycolysis / Gluconeogenesis: 23, 48
- Amino sugar and nucleotide sugar metabolism: 23, 21
- Lipopolysaccharide biosynthesis: 22, 20
- Aminoacyl-tRNA biosynthesis: 22, 33
- Nicotinate and nicotinamide metabolism: 21, 22
- Glyoxylate and dicarboxylate metabolism: 20, 60
- Porphyrin and chlorophyll metabolism: 20, 15
- Propanoate metabolism: 20, 34
- Phenylalanine, tyrosine and tryptophan biosynthesis: 20, 19
- Phenylalanine metabolism: 20, 60
- Benzoate degradation: 19, 51
- Pyruvate metabolism: 18, 22
- Folate biosynthesis: 18, 15
- Fatty acid elongation: 18, 22
- Arginine biosynthesis: 17, 25
- Tryptophan metabolism: 17, 19
- Ubiquinone and other terpenoid-quinone biosynthesis: 17, 18
- Biotin metabolism: 16, 38
- Valine, leucine and isoleucine biosynthesis: 15, 19
- Citrate cycle (TCA cycle): 14, 18
- Histidine metabolism: 14, 18
- Thiamine metabolism: 14, 10
- Tyrosine metabolism: 14, 16
- Terpenoid backbone biosynthesis: 14, 10
- Pantothenate and CoA biosynthesis: 13, 19
- Vitamin B6 metabolism: 13, 8
- Aminobenzoate degradation: 13, 20
- One carbon pool by folate: 13, 7
- Butanoate metabolism: 12, 24
- Fatty acid degradation: 12, 33
- Alanine, aspartate and glutamate metabolism: 11, 18
- beta-Alanine metabolism: 11, 35
- Lysine degradation: 11, 18
- Lysine biosynthesis: 11, 19
- Pentose phosphate pathway: 11, 26
- Toluene degradation: 11, 15
- Steroid hormone biosynthesis: 11, 13
- Methane metabolism: 10, 12
- Glutathione metabolism: 9, 10
- Glycerophospholipid metabolism: 9, 9
- Starch and sucrose metabolism: 9, 7
- Chlorocyclohexane and chlorobenzene degradation: 9, 4
- Xylene degradation: 9, 3
- Riboflavin metabolism: 8, 6
- Geraniol degradation: 7, 31
- Limonene and pinene degradation: 7, 23
- Lipoic acid metabolism: 7, 3
- Fluorobenzoate degradation: 7, 3
- Glucosinolate biosynthesis: 7, 2
- Taurine and hypotaurine metabolism: 6, 10
- Caprolactam degradation: 6, 11
- Ascorbate and aldarate metabolism: 6, 6
- Primary bile acid biosynthesis: 6, 4
- Drug metabolism - cytochrome P450: 6, 5
- Nitrogen metabolism: 5, 5
- Cyanoamino acid metabolism: 5, 6
- Glycerolipid metabolism: 5, 8
- Sulfur metabolism: 5, 7
- Fructose and mannose metabolism: 5, 6
- Selenocompound metabolism: 5, 7
- Peptidoglycan biosynthesis: 5, 3
- Chloroalkane and chloroalkene degradation: 5, 8
- Drug metabolism - other enzymes: 5, 3
- Steroid degradation: 5, 13
- D-Alanine metabolism: 4, 6
- Phosphonate and phosphinate metabolism: 4, 11
- 2-Oxocarboxylic acid metabolism: 4, 5
- C5-Branched dibasic acid metabolism: 4, 14
- Isoquinoline alkaloid biosynthesis: 4, 1
- Monobactam biosynthesis: 4, 6
- Naphthalene degradation: 4, 6
- Nitrotoluene degradation: 4, 6
- Pentose and glucuronate interconversions: 3, 17
- Carbon fixation in photosynthetic organisms: 3, 3
- Inositol phosphate metabolism: 3, 3
- Streptomycin biosynthesis: 3, 4
- Polycyclic aromatic hydrocarbon degradation: 3, 2
- Carotenoid biosynthesis: 3, 2
- Glycosaminoglycan degradation: 3, 1
- alpha-Linolenic acid metabolism: 3, 2
- Biosynthesis of type II polyketide products: 3, 2
- Galactose metabolism: 2, 3
- Carbon fixation pathways in prokaryotes: 2, 2
- Synthesis and degradation of ketone bodies: 2, 5
- Tropane, piperidine and pyridine alkaloid biosynthesis: 2, 1
- D-Arginine and D-ornithine metabolism: 2, 2
- D-Glutamine and D-glutamate metabolism: 2, 3
- Phenylpropanoid biosynthesis: 2, 1
- Furfural degradation: 2, 2
- Styrene degradation: 2, 9
- Biosynthesis of antibiotics: 2, 10
- Polyketide sugar unit biosynthesis: 2, 2
- Microbial metabolism in diverse environments: 1, 1
- Phenazine biosynthesis: 1, 1
- Zeatin biosynthesis: 1, 1
- Biosynthesis of amino acids: 1, 1
- Carbon metabolism: 1, 3
- Retinol metabolism: 1, 4
- Sphingolipid metabolism: 1, 1
- Ethylbenzene degradation: 1, 2
- Atrazine degradation: 1, 1
- Glycosphingolipid biosynthesis - globo and isoglobo series: 1, 1
- Biosynthesis of ansamycins: 1, 1
- Metabolism of xenobiotics by cytochrome P450: 1, 4
- Ether lipid metabolism: 1, 1
- Biosynthesis of unsaturated fatty acids: 1, 26
- Insect hormone biosynthesis: 1, 3
- Biosynthesis of secondary metabolites: 1, 6
- Betalain biosynthesis: 1, 1